One carbon pool by folate in Levilactobacillus brevis
Subsystem of Lactobacillus brevis strain 3M004 (Tjmoutinho/Lactobacillus), a genome-scale metabolic model of Levilactobacillus brevis. It holds 8 reactions and 5 genes.
The model file names no subsystems; reactions are grouped by the subsystem or pathway that their identifiers have in BiGG, VMH, KEGG or MetaCyc, so a group may be only a fragment of its pathway.

reaction | equation | compartment | EC | gene rule | PMID
rxn00907_c: 5,10-methylenetetrahydrofolate:NADP+ oxidoreductase | NADP + 5-10-Methylenetetrahydrofolate <=> NADPH + 5-10-Methenyltetrahydrofolate | cytosol | 1.5.1.5 | 1580_._128_._peg_._385 and 1580_._128_._peg_._385 | -
rxn01211_c: 5,10-Methenyltetrahydrofolate 5-hydrolase(decyclizing) | H2O + 5-10-Methenyltetrahydrofolate <=> H+ + 10-Formyltetrahydrofolate | cytosol | 3.5.4.9 | 1580_._128_._peg_._235 or (1580_._128_._peg_._385 and 1580_._128_._peg_._385) | -
rxn00690_c: Formate:tetrahydrofolate ligase (ADP-forming) | ATP + Formate + Tetrahydrofolate <=> ADP + Phosphate + 10-Formyltetrahydrofolate | cytosol | 6.3.4.3 | 1580_._128_._peg_._235 | -
rxn02283_c: 5-Formyltetrahydrofolate:L-glutamate N-formiminotransferase | L-Glutamate + 5-Formyltetrahydrofolate <=> H+ + Tetrahydrofolate + N-Formyl-L-glutamate | cytosol | 2.1.2.5 | 1580_._128_._peg_._371 | -
rxn00686_c: 5,6,7,8-Tetrahydrofolate:NADP+ oxidoreductase | NADP + Tetrahydrofolate <=> NADPH + H+ + Dihydrofolate | cytosol | 1.5.1.3 | 1580_._128_._peg_._173 | -
rxn01602_c: Dihydrofolate:NADP+ oxidoreductase | NADP + Dihydrofolate <=> NADPH + H+ + Folate | cytosol | 1.5.1.3 | 1580_._128_._peg_._173 | -
rxn01653_c: 5-Formyltetrahydrofolate cyclo-ligase (ADP-forming) | ATP + 5-Formyltetrahydrofolate => ADP + Phosphate + 5-10-Methenyltetrahydrofolate | cytosol | 6.3.3.2 | 1580_._128_._peg_._406 | -
rxn00910_c: 5-methyltetrahydrofolate:NADP+ oxidoreductase | NADPH + H+ + 5-10-Methylenetetrahydrofolate => NADP + 5-Methyltetrahydrofolate | cytosol | 1.5.1.20 | - | -

Genes: 1580_._128_._peg_._385, 1580_._128_._peg_._371, 1580_._128_._peg_._235, 1580_._128_._peg_._406, 1580_._128_._peg_._173